One subsystem of Ec_iAF1260 (sousamd/optimModels), a genome-scale metabolic model of Escherichia coli str. K-12 substr. MG1655: 225 reactions and 20 genes (part 2 of 2).

reaction | equation | compartment | EC | gene rule | PMID
2 acyl glycerophospho glycerol acyltransferase n C180 | 2 Acyl sn glycero 3 phosphoglycerol n C180 + ATP + octadecanoate n C180 -> AMP + Phosphatidylglycerol dioctadecanoyl n C180 + Diphosphate | cytosol | 2.3.1.40 | aas [b2836] | -
Lysophospholipase L2 2 acylglycerophosphotidate n C181 | 2 octadec 11 enoyl sn glycerol 3 phosphate + H2O -> Glycerol 3 phosphate + 2 H + octadecenoate n C181 | cytosol | 3.1.1.5 | pldB [b3825] | -
2 acyl glycerophospho ethanolamine acyltransferase n C181 | 2 Acyl sn glycero 3 phosphoethanolamine n C181 + ATP + octadecenoate n C181 -> AMP + phosphatidylethanolamine dioctadec 11 enoyl n C181 + Diphosphate | cytosol | 2.3.1.40 | aas [b2836] | -
2 acyl glycerophospho glycerol acyltransferase n C181 | 2 Acyl sn glycero 3 phosphoglycerol n C181 + ATP + octadecenoate n C181 -> AMP + Phosphatidylglycerol dioctadec 11 enoyl n C181 + Diphosphate | cytosol | 2.3.1.40 | aas [b2836] | -
Lysophospholipase L2 2 acylglycerophosphoethanolamine n C120 | 2 Acyl sn glycero 3 phosphoethanolamine n C120 + H2O -> Dodecanoate n C120 + sn Glycero 3 phosphoethanolamine + H | cytosol | 3.1.1.5 | pldB [b3825] | -
Lysophospholipase L2 2 acylglycerophosphoethanolamine n C140 | 2 Acyl sn glycero 3 phosphoethanolamine n C140 + H2O -> sn Glycero 3 phosphoethanolamine + H + tetradecanoate n C140 | cytosol | 3.1.1.5 | pldB [b3825] | -
Lysophospholipase L2 2 acylglycerophosphoethanolamine n C141 | 2 Acyl sn glycero 3 phosphoethanolamine n C141 + H2O -> sn Glycero 3 phosphoethanolamine + H + tetradecenoate n C141 | cytosol | 3.1.1.5 | pldB [b3825] | -
Lysophospholipase L2 2 acylglycerophosphoethanolamine n C160 | 2 Acyl sn glycero 3 phosphoethanolamine n C160 + H2O -> sn Glycero 3 phosphoethanolamine + H + Hexadecanoate n C160 | cytosol | 3.1.1.5 | pldB [b3825] | -
Lysophospholipase L2 2 acylglycerophosphoethanolamine n C161 | 2 Acyl sn glycero 3 phosphoethanolamine n C161 + H2O -> sn Glycero 3 phosphoethanolamine + H + Hexadecenoate n C161 | cytosol | 3.1.1.5 | pldB [b3825] | -
Lysophospholipase L2 2 acylglycerophosphoethanolamine n C180 | 2 Acyl sn glycero 3 phosphoethanolamine n C180 + H2O -> sn Glycero 3 phosphoethanolamine + H + octadecanoate n C180 | cytosol | 3.1.1.5 | pldB [b3825] | -
Lysophospholipase L2 2 acylglycerophosphoethanolamine n C181 | 2 Acyl sn glycero 3 phosphoethanolamine n C181 + H2O -> sn Glycero 3 phosphoethanolamine + H + octadecenoate n C181 | cytosol | 3.1.1.5 | pldB [b3825] | -
Lysophospholipase L2 2 acylglycerophosphoglycerol n C120 | 2 Acyl sn glycero 3 phosphoglycerol n C120 + H2O -> Dodecanoate n C120 + Glycerophosphoglycerol + H | cytosol | 3.1.1.5 | pldB [b3825] | -
Lysophospholipase L2 2 acylglycerophosphoglycerol n C140 | 2 Acyl sn glycero 3 phosphoglycerol n C140 + H2O -> Glycerophosphoglycerol + H + tetradecanoate n C140 | cytosol | 3.1.1.5 | pldB [b3825] | -
Lysophospholipase L2 2 acylglycerophosphoglycerol n C141 | 2 Acyl sn glycero 3 phosphoglycerol n C141 + H2O -> Glycerophosphoglycerol + H + tetradecenoate n C141 | cytosol | 3.1.1.5 | pldB [b3825] | -
Lysophospholipase L2 2 acylglycerophosphoglycerol n C160 | 2 Acyl sn glycero 3 phosphoglycerol n C160 + H2O -> Glycerophosphoglycerol + H + Hexadecanoate n C160 | cytosol | 3.1.1.5 | pldB [b3825] | -
Lysophospholipase L2 2 acylglycerophosphoglycerol n C161 | 2 Acyl sn glycero 3 phosphoglycerol n C161 + H2O -> Glycerophosphoglycerol + H + Hexadecenoate n C161 | cytosol | 3.1.1.5 | pldB [b3825] | -
Lysophospholipase L2 2 acylglycerophosphoglycerol n C180 | 2 Acyl sn glycero 3 phosphoglycerol n C180 + H2O -> Glycerophosphoglycerol + H + octadecanoate n C180 | cytosol | 3.1.1.5 | pldB [b3825] | -
Lysophospholipase L2 2 acylglycerophosphoglycerol n C181 | 2 Acyl sn glycero 3 phosphoglycerol n C181 + H2O -> Glycerophosphoglycerol + H + octadecenoate n C181 | cytosol | 3.1.1.5 | pldB [b3825] | -
phosphatidylglycerol phosphate phosphatase periplasm n C140 | H2O + Phosphatidylglycerophosphate didodecanoyl n C120 -> Phosphatidylglycerol didodecanoyl n C120 + Phosphate | periplasm | 3.1.3.27 | pgpB [b1278] or pgpA [b0418] | -
cardiolipin synthase periplasmic n C120 | 2 Phosphatidylglycerol didodecanoyl n C120 <-> cardiolipin tetradodecanoyl n C120 + Glycerol | periplasm | - | clsA [b1249] or clsB [b0789] | -
cardiolipin hydrolase periplasm n C120 | cardiolipin tetradodecanoyl n C120 + H2O -> H + 1 2 didodecanoyl sn glycerol 3 phosphate + Phosphatidylglycerol didodecanoyl n C120 | periplasm | - | - | -
Phosphatidate phosphatase periplasmic n C120 | H2O + 1 2 didodecanoyl sn glycerol 3 phosphate -> 1 2 Diacyl sn glycerol didodecanoyl n C120 + Phosphate | periplasm | 3.1.3.4 | pgpB [b1278] | -
Phospholipase A1 phosphatidate n C120 periplasm | H2O + 1 2 didodecanoyl sn glycerol 3 phosphate -> 2 dodecanoyl sn glycerol 3 phosphate + Dodecanoate n C120 | periplasm | 3.1.1.32 | pldA [b3821] | -
Phospholipase A2 phosphatidate n C120 periplasm | H2O + 1 2 didodecanoyl sn glycerol 3 phosphate -> 1 dodecanoyl sn glycerol 3 phosphate + Dodecanoate n C120 + H | periplasm | 3.1.1.4 | pldA [b3821] | -
Lysophospholipase L1 2 acylglycerophosphotidate n C120 periplasm | 1 dodecanoyl sn glycerol 3 phosphate + H2O -> Dodecanoate n C120 + Glycerol 3 phosphate + H | periplasm | 3.1.1.5 | tesA [b0494] | -
Phospholipase A1 phosphatidylglycerol n C120 periplasm | H2O + Phosphatidylglycerol didodecanoyl n C120 -> 2 Acyl sn glycero 3 phosphoglycerol n C120 + Dodecanoate n C120 + H | periplasm | 3.1.1.32 | pldA [b3821] | -
Phospholipase A2 phosphatidylglycerol n C120 periplasm | H2O + Phosphatidylglycerol didodecanoyl n C120 -> 1 Acyl sn glycero 3 phosphoglycerol n C120 + Dodecanoate n C120 + H | periplasm | 3.1.1.4 | pldA [b3821] | -
Lysophospholipase L1 2 acylglycerophosphoglycerol n C120 periplasm | 1 Acyl sn glycero 3 phosphoglycerol n C120 + H2O -> Dodecanoate n C120 + Glycerophosphoglycerol + H | periplasm | 3.1.1.5 | tesA [b0494] | -
Glycerophosphodiester phosphodiesterase Glycerophosphoglycerol | Glycerophosphoglycerol + H2O -> Glycerol + Glycerol 3 phosphate + H | periplasm | 3.1.4.46 | glpQ [b2239] | -
cardiolipin synthase periplasmic n C140 | 2 Phosphatidylglycerol ditetradecanoyl n C140 <-> cardiolipin tetratetradecanoyl n C140 + Glycerol | periplasm | - | clsA [b1249] or clsB [b0789] | -
cardiolipin hydrolase periplasm n C140 | cardiolipin tetratetradecanoyl n C140 + H2O -> H + 1 2 ditetradecanoyl sn glycerol 3 phosphate + Phosphatidylglycerol ditetradecanoyl n C140 | periplasm | - | - | -
Phosphatidate phosphatase periplasmic n C140 | H2O + 1 2 ditetradecanoyl sn glycerol 3 phosphate -> 1 2 Diacyl sn glycerol ditetradecanoyl n C140 + Phosphate | periplasm | 3.1.3.4 | pgpB [b1278] | -
Phospholipase A1 phosphatidate n C140 periplasm | H2O + 1 2 ditetradecanoyl sn glycerol 3 phosphate -> 2 tetradecanoyl sn glycerol 3 phosphate + tetradecanoate n C140 | periplasm | 3.1.1.32 | pldA [b3821] | -
Phospholipase A2 phosphatidate n C140 periplasm | H2O + 1 2 ditetradecanoyl sn glycerol 3 phosphate -> 1 tetradecanoyl sn glycerol 3 phosphate + H + tetradecanoate n C140 | periplasm | 3.1.1.4 | pldA [b3821] | -
Lysophospholipase L1 2 acylglycerophosphotidate n C140 periplasm | 1 tetradecanoyl sn glycerol 3 phosphate + H2O -> Glycerol 3 phosphate + H + tetradecanoate n C140 | periplasm | 3.1.1.5 | tesA [b0494] | -
Phospholipase A1 phosphatidylglycerol n C140 periplasm | H2O + Phosphatidylglycerol ditetradecanoyl n C140 -> 2 Acyl sn glycero 3 phosphoglycerol n C140 + H + tetradecanoate n C140 | periplasm | 3.1.1.32 | pldA [b3821] | -
Phospholipase A2 phosphatidylglycerol n C140 periplasm | H2O + Phosphatidylglycerol ditetradecanoyl n C140 -> 1 Acyl sn glycero 3 phosphoglycerol n C140 + H + tetradecanoate n C140 | periplasm | 3.1.1.4 | pldA [b3821] | -
Lysophospholipase L1 2 acylglycerophosphoglycerol n C140 periplasm | 1 Acyl sn glycero 3 phosphoglycerol n C140 + H2O -> Glycerophosphoglycerol + H + tetradecanoate n C140 | periplasm | 3.1.1.5 | tesA [b0494] | -
cardiolipin synthase periplasmic n C141 | 2 Phosphatidylglycerol ditetradec 7 enoyl n C141 <-> cardiolipin tetratetradec 7 enoyl n C141 + Glycerol | periplasm | - | clsA [b1249] or clsB [b0789] | -
cardiolipin hydrolase periplasm n C141 | cardiolipin tetratetradec 7 enoyl n C141 + H2O -> H + 1 2 ditetradec 7 enoyl sn glycerol 3 phosphate + Phosphatidylglycerol ditetradec 7 enoyl n C141 | periplasm | - | - | -
Phosphatidate phosphatase periplasmic n C141 | H2O + 1 2 ditetradec 7 enoyl sn glycerol 3 phosphate -> 1 2 Diacyl sn glycerol ditetradec 7 enoyl n C141 + Phosphate | periplasm | 3.1.3.4 | pgpB [b1278] | -
Phospholipase A1 phosphatidate n C141 periplasm | H2O + 1 2 ditetradec 7 enoyl sn glycerol 3 phosphate -> 2 tetradec 7 enoyl sn glycerol 3 phosphate + tetradecenoate n C141 | periplasm | 3.1.1.32 | pldA [b3821] | -
Phospholipase A2 phosphatidate n C141 periplasm | H2O + 1 2 ditetradec 7 enoyl sn glycerol 3 phosphate -> 1 tetradec 7 enoyl sn glycerol 3 phosphate + H + tetradecenoate n C141 | periplasm | 3.1.1.4 | pldA [b3821] | -
Lysophospholipase L1 2 acylglycerophosphotidate n C141 periplasm | 1 tetradec 7 enoyl sn glycerol 3 phosphate + H2O -> Glycerol 3 phosphate + H + tetradecenoate n C141 | periplasm | 3.1.1.5 | tesA [b0494] | -
Phospholipase A1 phosphatidylglycerol n C141 periplasm | H2O + Phosphatidylglycerol ditetradec 7 enoyl n C141 -> 2 Acyl sn glycero 3 phosphoglycerol n C141 + H + tetradecenoate n C141 | periplasm | 3.1.1.32 | pldA [b3821] | -
Phospholipase A2 phosphatidylglycerol n C141 periplasm | H2O + Phosphatidylglycerol ditetradec 7 enoyl n C141 -> 1 Acyl sn glycero 3 phosphoglycerol n C141 + H + tetradecenoate n C141 | periplasm | 3.1.1.4 | pldA [b3821] | -
Lysophospholipase L1 2 acylglycerophosphoglycerol n C141 periplasm | 1 Acyl sn glycero 3 phosphoglycerol n C141 + H2O -> Glycerophosphoglycerol + H + tetradecenoate n C141 | periplasm | 3.1.1.5 | tesA [b0494] | -
cardiolipin synthase periplasmic n C160 | 2 Phosphatidylglycerol dihexadecanoyl n C160 <-> cardiolipin tetrahexadecanoyl n C160 + Glycerol | periplasm | - | clsA [b1249] or clsB [b0789] | -
cardiolipin hydrolase periplasm n C160 | cardiolipin tetrahexadecanoyl n C160 + H2O -> H + 1 2 dihexadecanoyl sn glycerol 3 phosphate + Phosphatidylglycerol dihexadecanoyl n C160 | periplasm | - | - | -
Phosphatidate phosphatase periplasmic n C160 | H2O + 1 2 dihexadecanoyl sn glycerol 3 phosphate -> 1 2 Diacyl sn glycerol dihexadecanoyl n C160 + Phosphate | periplasm | 3.1.3.4 | pgpB [b1278] | -
Phospholipase A1 phosphatidate n C160 periplasm | H2O + 1 2 dihexadecanoyl sn glycerol 3 phosphate -> 2 hexadecanoyl sn glycerol 3 phosphate + Hexadecanoate n C160 | periplasm | 3.1.1.32 | pldA [b3821] | -
Phospholipase A2 phosphatidate n C160 periplasm | H2O + 1 2 dihexadecanoyl sn glycerol 3 phosphate -> 1 hexadecanoyl sn glycerol 3 phosphate + H + Hexadecanoate n C160 | periplasm | 3.1.1.4 | pldA [b3821] | -
Lysophospholipase L1 2 acylglycerophosphotidate n C160 periplasm | 1 hexadecanoyl sn glycerol 3 phosphate + H2O -> Glycerol 3 phosphate + H + Hexadecanoate n C160 | periplasm | 3.1.1.5 | tesA [b0494] | -
Phospholipase A1 phosphatidylglycerol n C160 periplasm | H2O + Phosphatidylglycerol dihexadecanoyl n C160 -> 2 Acyl sn glycero 3 phosphoglycerol n C160 + H + Hexadecanoate n C160 | periplasm | 3.1.1.32 | pldA [b3821] | -
Phospholipase A2 phosphatidylglycerol n C160 periplasm | H2O + Phosphatidylglycerol dihexadecanoyl n C160 -> 1 Acyl sn glycero 3 phosphoglycerol n C160 + H + Hexadecanoate n C160 | periplasm | 3.1.1.4 | pldA [b3821] | -
Lysophospholipase L1 2 acylglycerophosphoglycerol n C160 periplasm | 1 Acyl sn glycero 3 phosphoglycerol n C160 + H2O -> Glycerophosphoglycerol + H + Hexadecanoate n C160 | periplasm | 3.1.1.5 | tesA [b0494] | -
cardiolipin synthase periplasmic n C161 | 2 Phosphatidylglycerol dihexadec 9 enoyl n C161 <-> cardiolipin tetrahexadec 9 enoyl n C161 + Glycerol | periplasm | - | clsA [b1249] or clsB [b0789] | -
cardiolipin hydrolase periplasm n C161 | cardiolipin tetrahexadec 9 enoyl n C161 + H2O -> H + 1 2 dihexadec 9 enoyl sn glycerol 3 phosphate + Phosphatidylglycerol dihexadec 9 enoyl n C161 | periplasm | - | - | -
Phosphatidate phosphatase periplasmic n C161 | H2O + 1 2 dihexadec 9 enoyl sn glycerol 3 phosphate -> 1 2 Diacyl sn glycerol dihexadec 9 enoyl n C161 + Phosphate | periplasm | 3.1.3.4 | pgpB [b1278] | -
Phospholipase A1 phosphatidate n C161 periplasm | H2O + 1 2 dihexadec 9 enoyl sn glycerol 3 phosphate -> 2 hexadec 9 enoyl sn glycerol 3 phosphate + Hexadecenoate n C161 | periplasm | 3.1.1.32 | pldA [b3821] | -
Phospholipase A2 phosphatidate n C161 periplasm | H2O + 1 2 dihexadec 9 enoyl sn glycerol 3 phosphate -> 1 hexadec 9 enoyl sn glycerol 3 phosphate + H + Hexadecenoate n C161 | periplasm | 3.1.1.4 | pldA [b3821] | -
Lysophospholipase L1 2 acylglycerophosphotidate n C161 periplasm | 1 hexadec 9 enoyl sn glycerol 3 phosphate + H2O -> Glycerol 3 phosphate + H + Hexadecenoate n C161 | periplasm | 3.1.1.5 | tesA [b0494] | -
Phospholipase A1 phosphatidylglycerol n C161 periplasm | H2O + Phosphatidylglycerol dihexadec 9 enoyl n C161 -> 2 Acyl sn glycero 3 phosphoglycerol n C161 + H + Hexadecenoate n C161 | periplasm | 3.1.1.32 | pldA [b3821] | -
Phospholipase A2 phosphatidylglycerol n C161 periplasm | H2O + Phosphatidylglycerol dihexadec 9 enoyl n C161 -> 1 Acyl sn glycero 3 phosphoglycerol n C161 + H + Hexadecenoate n C161 | periplasm | 3.1.1.4 | pldA [b3821] | -
Lysophospholipase L1 2 acylglycerophosphoglycerol n C161 periplasm | 1 Acyl sn glycero 3 phosphoglycerol n C161 + H2O -> Glycerophosphoglycerol + H + Hexadecenoate n C161 | periplasm | 3.1.1.5 | tesA [b0494] | -
cardiolipin synthase periplasmic n C180 | 2 Phosphatidylglycerol dioctadecanoyl n C180 <-> cardiolipin tetraoctadecanoyl n C180 + Glycerol | periplasm | - | clsA [b1249] or clsB [b0789] | -
cardiolipin hydrolase periplasm n C180 | cardiolipin tetraoctadecanoyl n C180 + H2O -> H + 1 2 dioctadecanoyl sn glycerol 3 phosphate + Phosphatidylglycerol dioctadecanoyl n C180 | periplasm | - | - | -
Phosphatidate phosphatase periplasmic n C180 | H2O + 1 2 dioctadecanoyl sn glycerol 3 phosphate -> 1 2 Diacyl sn glycerol dioctadecanoyl n C180 + Phosphate | periplasm | 3.1.3.4 | pgpB [b1278] | -
Phospholipase A1 phosphatidate n C180 periplasm | H2O + 1 2 dioctadecanoyl sn glycerol 3 phosphate -> 2 octadecanoyl sn glycerol 3 phosphate + octadecanoate n C180 | periplasm | 3.1.1.32 | pldA [b3821] | -
Phospholipase A2 phosphatidate n C180 periplasm | H2O + 1 2 dioctadecanoyl sn glycerol 3 phosphate -> 1 octadecanoyl sn glycerol 3 phosphate + H + octadecanoate n C180 | periplasm | 3.1.1.4 | pldA [b3821] | -
Lysophospholipase L1 2 acylglycerophosphotidate n C180 periplasm | 1 octadecanoyl sn glycerol 3 phosphate + H2O -> Glycerol 3 phosphate + H + octadecanoate n C180 | periplasm | 3.1.1.5 | tesA [b0494] | -
Phospholipase A1 phosphatidylglycerol n C180 periplasm | H2O + Phosphatidylglycerol dioctadecanoyl n C180 -> 2 Acyl sn glycero 3 phosphoglycerol n C180 + H + octadecanoate n C180 | periplasm | 3.1.1.32 | pldA [b3821] | -
Phospholipase A2 phosphatidylglycerol n C180 periplasm | H2O + Phosphatidylglycerol dioctadecanoyl n C180 -> 1 Acyl sn glycero 3 phosphoglycerol n C180 + H + octadecanoate n C180 | periplasm | 3.1.1.4 | pldA [b3821] | -
Lysophospholipase L1 2 acylglycerophosphoglycerol n C180 periplasm | 1 Acyl sn glycero 3 phosphoglycerol n C180 + H2O -> Glycerophosphoglycerol + H + octadecanoate n C180 | periplasm | 3.1.1.5 | tesA [b0494] | -
cardiolipin synthase periplasmic n C181 | 2 Phosphatidylglycerol dioctadec 11 enoyl n C181 <-> cardiolipin tetraoctadec 11 enoyl n C181 + Glycerol | periplasm | - | clsA [b1249] or clsB [b0789] | -
cardiolipin hydrolase periplasm n C181 | cardiolipin tetraoctadec 11 enoyl n C181 + H2O -> H + 1 2 dioctadec 11 enoyl sn glycerol 3 phosphate + Phosphatidylglycerol dioctadec 11 enoyl n C181 | periplasm | - | - | -
Phosphatidate phosphatase periplasmic n C181 | H2O + 1 2 dioctadec 11 enoyl sn glycerol 3 phosphate -> 1 2 Diacyl sn glycerol dioctadec 11 enoyl n C181 + Phosphate | periplasm | 3.1.3.4 | pgpB [b1278] | -
Phospholipase A1 phosphatidate n C181 periplasm | H2O + 1 2 dioctadec 11 enoyl sn glycerol 3 phosphate -> 2 octadec 11 enoyl sn glycerol 3 phosphate + octadecenoate n C181 | periplasm | 3.1.1.32 | pldA [b3821] | -
Phospholipase A2 phosphatidate n C181 periplasm | H2O + 1 2 dioctadec 11 enoyl sn glycerol 3 phosphate -> 1 octadec 11 enoyl sn glycerol 3 phosphate + H + octadecenoate n C181 | periplasm | 3.1.1.4 | pldA [b3821] | -
Lysophospholipase L1 2 acylglycerophosphotidate n C181 periplasm | 1 octadec 11 enoyl sn glycerol 3 phosphate + H2O -> Glycerol 3 phosphate + H + octadecenoate n C181 | periplasm | 3.1.1.5 | tesA [b0494] | -
Phospholipase A1 phosphatidylglycerol n C181 periplasm | H2O + Phosphatidylglycerol dioctadec 11 enoyl n C181 -> 2 Acyl sn glycero 3 phosphoglycerol n C181 + H + octadecenoate n C181 | periplasm | 3.1.1.32 | pldA [b3821] | -
Phospholipase A2 phosphatidylglycerol n C181 periplasm | H2O + Phosphatidylglycerol dioctadec 11 enoyl n C181 -> 1 Acyl sn glycero 3 phosphoglycerol n C181 + H + octadecenoate n C181 | periplasm | 3.1.1.4 | pldA [b3821] | -
Lysophospholipase L1 2 acylglycerophosphoglycerol n C181 periplasm | 1 Acyl sn glycero 3 phosphoglycerol n C181 + H2O -> Glycerophosphoglycerol + H + octadecenoate n C181 | periplasm | 3.1.1.5 | tesA [b0494] | -
phosphatidylglycerol phosphate phosphatase periplasm n C140 | H2O + Phosphatidylglycerophosphate ditetradecanoyl n C140 -> Phosphatidylglycerol ditetradecanoyl n C140 + Phosphate | periplasm | 3.1.3.27 | pgpB [b1278] or pgpA [b0418] | -
phosphatidylglycerol phosphate phosphatase periplasm n C141 | H2O + Phosphatidylglycerophosphate ditetradec 7 enoyl n C141 -> Phosphatidylglycerol ditetradec 7 enoyl n C141 + Phosphate | periplasm | 3.1.3.27 | pgpA [b0418] or pgpB [b1278] | -
phosphatidylglycerol phosphate phosphatase periplasm n C160 | H2O + Phosphatidylglycerophosphate dihexadecanoyl n C160 -> Phosphatidylglycerol dihexadecanoyl n C160 + Phosphate | periplasm | 3.1.3.27 | pgpA [b0418] or pgpB [b1278] | -
phosphatidylglycerol phosphate phosphatase periplasm n C161 | H2O + Phosphatidylglycerophosphate dihexadec 9 enoyl n C161 -> Phosphatidylglycerol dihexadec 9 enoyl n C161 + Phosphate | periplasm | 3.1.3.27 | pgpB [b1278] or pgpA [b0418] | -
phosphatidylglycerol phosphate phosphatase periplasm n C180 | H2O + Phosphatidylglycerophosphate dioctadecanoyl n C180 -> Phosphatidylglycerol dioctadecanoyl n C180 + Phosphate | periplasm | 3.1.3.27 | pgpB [b1278] or pgpA [b0418] | -
phosphatidylglycerol phosphate phosphatase periplasm n C181 | H2O + Phosphatidylglycerophosphate dioctadec 11 enoyl n C181 -> Phosphatidylglycerol dioctadec 11 enoyl n C181 + Phosphate | periplasm | 3.1.3.27 | pgpA [b0418] or pgpB [b1278] | -
Phospholipase A1 phosphatidylethanolamine n C120 periplasm | H2O + phosphatidylethanolamine didodecanoyl n C120 -> 2 Acyl sn glycero 3 phosphoethanolamine n C120 + Dodecanoate n C120 + H | periplasm | 3.1.1.32 | pldA [b3821] | -
Phospholipase A1 phosphatidylethanolamine n C140 periplasm | H2O + phosphatidylethanolamine ditetradecanoyl n C140 -> 2 Acyl sn glycero 3 phosphoethanolamine n C140 + H + tetradecanoate n C140 | periplasm | 3.1.1.32 | pldA [b3821] | -
Phospholipase A1 phosphatidylethanolamine n C141 periplasm | H2O + phosphatidylethanolamine ditetradec 7 enoyl n C141 -> 2 Acyl sn glycero 3 phosphoethanolamine n C141 + H + tetradecenoate n C141 | periplasm | 3.1.1.32 | pldA [b3821] | -
Phospholipase A1 phosphatidylethanolamine n C160 periplasm | H2O + phosphatidylethanolamine dihexadecanoyl n C160 -> 2 Acyl sn glycero 3 phosphoethanolamine n C160 + H + Hexadecanoate n C160 | periplasm | 3.1.1.32 | pldA [b3821] | -
Phospholipase A1 phosphatidylethanolamine n C161 periplasm | H2O + phosphatidylethanolamine dihexadec 9enoyl n C161 -> 2 Acyl sn glycero 3 phosphoethanolamine n C161 + H + Hexadecenoate n C161 | periplasm | 3.1.1.32 | pldA [b3821] | -
Phospholipase A1 phosphatidylethanolamine n C180 periplasm | H2O + phosphatidylethanolamine dioctadecanoyl n C180 -> 2 Acyl sn glycero 3 phosphoethanolamine n C180 + H + octadecanoate n C180 | periplasm | 3.1.1.32 | pldA [b3821] | -
Phospholipase A1 phosphatidylethanolamine n C181 periplasm | H2O + phosphatidylethanolamine dioctadec 11 enoyl n C181 -> 2 Acyl sn glycero 3 phosphoethanolamine n C181 + H + octadecenoate n C181 | periplasm | 3.1.1.32 | pldA [b3821] | -
Phospholipase A2 phosphatidylethanolamine n C120 periplasm | H2O + phosphatidylethanolamine didodecanoyl n C120 -> 1 Acyl sn glycero 3 phosphoethanolamine n C120 + Dodecanoate n C120 + H | periplasm | 3.1.1.4 | pldA [b3821] | -
Lysophospholipase L1 2 acylglycerophosphoethanolamine n C120 periplasm | 1 Acyl sn glycero 3 phosphoethanolamine n C120 + H2O -> Dodecanoate n C120 + sn Glycero 3 phosphoethanolamine + H | periplasm | 3.1.1.5 | tesA [b0494] | -
Glycerophosphodiester phosphodiesterase Glycerophosphoethanolamine | sn Glycero 3 phosphoethanolamine + H2O -> Ethanolamine + Glycerol 3 phosphate + H | periplasm | 3.1.4.46 | glpQ [b2239] | -
Phospholipase A2 phosphatidylethanolamine n C140 periplasm | H2O + phosphatidylethanolamine ditetradecanoyl n C140 -> 1 Acyl sn glycero 3 phosphoethanolamine n C140 + H + tetradecanoate n C140 | periplasm | 3.1.1.4 | pldA [b3821] | -
Lysophospholipase L1 2 acylglycerophosphoethanolamine n C140 periplasm | 1 Acyl sn glycero 3 phosphoethanolamine n C140 + H2O -> sn Glycero 3 phosphoethanolamine + H + tetradecanoate n C140 | periplasm | 3.1.1.5 | tesA [b0494] | -
Phospholipase A2 phosphatidylethanolamine n C141 periplasm | H2O + phosphatidylethanolamine ditetradec 7 enoyl n C141 -> 1 Acyl sn glycero 3 phosphoethanolamine n C141 + H + tetradecenoate n C141 | periplasm | 3.1.1.4 | pldA [b3821] | -
Lysophospholipase L1 2 acylglycerophosphoethanolamine n C141 periplasm | 1 Acyl sn glycero 3 phosphoethanolamine n C141 + H2O -> sn Glycero 3 phosphoethanolamine + H + tetradecenoate n C141 | periplasm | 3.1.1.5 | tesA [b0494] | -
Phospholipase A2 phosphatidylethanolamine n C160 periplasm | H2O + phosphatidylethanolamine dihexadecanoyl n C160 -> 1 Acyl sn glycero 3 phosphoethanolamine n C160 + H + Hexadecanoate n C160 | periplasm | 3.1.1.4 | pldA [b3821] | -
Lysophospholipase L1 2 acylglycerophosphoethanolamine n C160 periplasm | 1 Acyl sn glycero 3 phosphoethanolamine n C160 + H2O -> sn Glycero 3 phosphoethanolamine + H + Hexadecanoate n C160 | periplasm | 3.1.1.5 | tesA [b0494] | -
Phospholipase A2 phosphatidylethanolamine n C161 periplasm | H2O + phosphatidylethanolamine dihexadec 9enoyl n C161 -> 1 Acyl sn glycero 3 phosphoethanolamine n C161 + H + Hexadecenoate n C161 | periplasm | 3.1.1.4 | pldA [b3821] | -
Lysophospholipase L1 2 acylglycerophosphoethanolamine n C161 periplasm | 1 Acyl sn glycero 3 phosphoethanolamine n C161 + H2O -> sn Glycero 3 phosphoethanolamine + H + Hexadecenoate n C161 | periplasm | 3.1.1.5 | tesA [b0494] | -
Phospholipase A2 phosphatidylethanolamine n C180 periplasm | H2O + phosphatidylethanolamine dioctadecanoyl n C180 -> 1 Acyl sn glycero 3 phosphoethanolamine n C180 + H + octadecanoate n C180 | periplasm | 3.1.1.4 | pldA [b3821] | -
Lysophospholipase L1 2 acylglycerophosphoethanolamine n C180 periplasm | 1 Acyl sn glycero 3 phosphoethanolamine n C180 + H2O -> sn Glycero 3 phosphoethanolamine + H + octadecanoate n C180 | periplasm | 3.1.1.5 | tesA [b0494] | -
Phospholipase A2 phosphatidylethanolamine n C181 periplasm | H2O + phosphatidylethanolamine dioctadec 11 enoyl n C181 -> 1 Acyl sn glycero 3 phosphoethanolamine n C181 + H + octadecenoate n C181 | periplasm | 3.1.1.4 | pldA [b3821] | -
Lysophospholipase L1 2 acylglycerophosphoethanolamine n C181 periplasm | 1 Acyl sn glycero 3 phosphoethanolamine n C181 + H2O -> sn Glycero 3 phosphoethanolamine + H + octadecenoate n C181 | periplasm | 3.1.1.5 | tesA [b0494] | -

Subsystem: Glycerophospholipid Metabolism